Generated by homology with MetaCyc database (JunGeng/Microbiota-D3): superpathway of pyrimidine deoxyribonucleotides de novo biosynthesis (E. coli)
Organism: Streptococcus constellatus subsp. constellatus
7 reactions and 4 genes.

reaction | equation | compartment | EC | gene rule | PMID
RXN0-722: 2'-deoxyuridine 5'-diphosphate:oxidized NrdH glutaredoxin-like protein oxidoreductase;UDP reductase | Reduced-NrdH-Proteins + UDP → dUDP + Oxidized-NrdH-Proteins + H2O | system | 1.17.4.1 | nrdE | -
DUDPKIN-RXN: dUDP kinase | ATP + dUDP → ADP + dUTP | system | 2.7.4.6 | ndk | -
RIBONUCLEOSIDE-DIP-REDUCTII-RXN: 2'-deoxycytidine diphosphate:oxidized NrdH glutaredoxin-like protein oxidoreductase;CDP reductase | CDP + Reduced-NrdH-Proteins → dCDP + Oxidized-NrdH-Proteins + H2O | system | 1.17.4.1 | nrdE | -
DCDPKIN-RXN: dCDP kinase | ATP + dCDP → ADP + dCTP | system | 2.7.4.6 | ndk | -
THYMIDYLATESYN-RXN: dTMP synthase;thymidylate synthase;5,10-methylenetetrahydrofolate:dUMP C-methyltransferase | dUMP + (-)CH2H4folate → DIHYDROFOLATE-GLU-N + dTMP | system | 2.1.1.45 | I6J13_RS02580 | -
DTMPKI-RXN: thymidylate kinase;dTMP kinase | ATP + dTMP → ADP + dTDP | system | 2.7.4.12, 2.7.4.13, 2.7.4.9 | tmk | -
DTDPKIN-RXN: dTDP kinase | ATP + dTDP → ADP + dTTP | system | 2.7.4.6 | ndk | -